One subsystem of 59620.0 (lanl/friendlyNets), a genome-scale metabolic model of uncultured Clostridium sp.: 7 reactions and 11 genes.
The model file names no subsystems; reactions are grouped by the subsystem or pathway that their identifiers have in BiGG, VMH, KEGG or MetaCyc, so a group may be only a fragment of its pathway.

1. UDP-N-acetylmuramoyl-L-alanyl-D-glutamyl-L-lysine:alanyl-D-alanine, EC 6.3.2.10
   Ala-Ala + UDP-N-acetylmuramoyl-L-alanyl-gamma-D-glutamyl-L-lysine + ATP => ADP + Phosphate + H+ + UDPMurAc(oyl-L-Ala-D-gamma-Glu-L-Lys-D-Ala-D-Ala)  (cytosol)
   Genes: SCJ55178.1 or SCJ99667.1

2. UDPMurAc(oyl-L-Ala-D-gamma-Glu-L-Lys-D-Ala-D-Ala):undecaprenyl-phosphate phospho-N-acetylmuramoyl-pentapeptide-transferase, EC 2.7.8.13
   Undecaprenylphosphate + UDPMurAc(oyl-L-Ala-D-gamma-Glu-L-Lys-D-Ala-D-Ala) <=> MurAc(oyl-L-Ala-D-gamma-Glu-L-Lys-D-Ala-D-Ala)-diphospho- undecaprenol + UMP  (cytosol)
   Genes: SCJ95647.1 or SCJ55145.1

3. UDP-N-acetylmuramoyl-L-alanyl-gamma-D-glutamyl-meso-2,6-diaminopimeloyl-D-alanyl-D-alanine:undecaprenyl-phosphate phospho-N-acetylmuramoyl-pentapeptide-transferase, EC 2.7.8.13
   UDP-N-acetylmuramoyl-L-alanyl-D-glutamyl-6-carboxy-L-lysyl-D-alanyl- D-alanine + Undecaprenylphosphate <=> UMP + Undecaprenyl-diphospho-N-acetylmuramoyl-L-alanyl-D-glutamyl-meso-2-6-diaminopimeloyl-D-alanyl-D-alanine  (cytosol)
   Genes: SCJ95647.1 or SCJ55145.1

4. UDP-N-acetyl-D-glucosamine:undecaprenyl-diphospho-N-acetylmuramoyl-L-alanyl-gamma-D-glutamyl-meso-2,6-diaminopimeloyl-D-alanyl-D-alanine 4-beta-N-acetylglucosaminlytransferase, EC 2.4.1.227
   UDP-N-acetylglucosamine + Undecaprenyl-diphospho-N-acetylmuramoyl-L-alanyl-D-glutamyl-meso-2-6-diaminopimeloyl-D-alanyl-D-alanine <=> UDP + Undecaprenyl-diphospho-N-acetylmuramoyl--N-acetylglucosamine-L-ala-D-glu-meso-2-6-diaminopimeloyl-D-ala-D-ala  (cytosol)
   Genes: SCJ86423.1 or SCI77915.1

5. UDP-N-acetyl-D-glucosamine:N-acetyl-alpha-D-muramyl(oyl-L-Ala-gamma-D-Glu-L-Lys-D-Ala-D-Ala)-diphosphoundecaprenol 4-beta-N-acetylglucosaminlytransferase, EC 2.4.1.227
   UDP-N-acetylglucosamine + MurAc(oyl-L-Ala-D-gamma-Glu-L-Lys-D-Ala-D-Ala)-diphospho- undecaprenol <=> UDP + Undecaprenyl-diphospho-N-acetylmuramoyl-(N-acetylglucosamine)-L-alanyl-gamma-D-glutamyl-L-lysyl-D-alanyl-D-alanine  (cytosol)
   Genes: SCJ86423.1 or SCI77915.1

6. Undecaprenyl-diphospho-N-acetylmuramoyl-(N-acetylglucosamine)-L-alanyl-gamma-D-glutamyl-L-lysyl-D-alanyl-D-alanine:ammonia ligase (ADP-forming), EC 6.3.5.-
   Undecaprenyl-diphospho-N-acetylmuramoyl-(N-acetylglucosamine)-L-alanyl-gamma-D-glutamyl-L-lysyl-D-alanyl-D-alanine + ATP + NH3 => Undecaprenyl-diphospho-N-acetylmuramoyl-(N-acetylglucosamine)-L-alanyl-D-isoglutaminyl-L-lysyl-D-alanyl-D-alanine + ADP + Phosphate + H+  (cytosol)
   Genes: SCJ63555.1 or SCK03661.1

7. Undecaprenyl-diphosphate phosphohydrolase, EC 3.6.1.27
   H2O + Bactoprenyl diphosphate => Phosphate + 2 H+ + Undecaprenylphosphate  (cytosol)
   Genes: SCJ93557.1 or SCK02611.1 or SCJ85558.1

Subsystem: Peptidoglycan biosynthesis